Transport in an organism or community that the file does not name (part 2 of 2)
Subsystem of SRR9274882.asm1 (Gibbons-Lab/2021_microbiome_course_data), a genome-scale metabolic model of an organism or community that the file does not name. It holds 168 reactions and 118 genes.
The model file names no subsystems; reactions are grouped by the subsystem or pathway that their identifiers have in BiGG, VMH, KEGG or MetaCyc, so a group may be only a fragment of its pathway.

- ATP [cytosol] + H2O [cytosol] + Mannotriose (beta-1,4) [extracellular space] → ADP [cytosol] + H+ [cytosol] + Mannotriose (beta-1,4) [cytosol] + Phosphate [cytosol]. Mannotriose transport via ABC transporter, encoded by k141_44_171. MetaNetX MNXR101398.
- D-Mannose [extracellular space] + Phosphoenolpyruvate [cytosol] → D-Mannose 6-phosphate [cytosol] + Pyruvate [cytosol]. D-mannose transport via PEP:Pyr PTS, encoded by k141_93_16 or (k141_93_16 and k141_93_217). MetaNetX MNXR101401.
- ATP [cytosol] + H2O [cytosol] + Melibiose [extracellular space] → ADP [cytosol] + H+ [cytosol] + Melibiose [cytosol] + Phosphate [cytosol]. Melibiose transport via ABC system (import), encoded by k141_85_15 and k141_85_16. MetaNetX MNXR138586.
- ATP [cytosol] + H2O [cytosol] + D-Methionine [extracellular space] → ADP [cytosol] + H+ [cytosol] + D-Methionine [cytosol] + Phosphate [cytosol]. D-methionine transport via ABC system, encoded by (k141_104_54 and k141_104_81 and k141_104_82) or (k141_44_38 and k141_44_39 and k141_44_40). Rhea 29767, 29768; MetaNetX MNXR101472.
- ATP [cytosol] + H2O [cytosol] + L-Methionine Sulfoxide [extracellular space] → ADP [cytosol] + H+ [cytosol] + L-Methionine Sulfoxide [cytosol] + Phosphate [cytosol]. L-Methionine S-oxide transport via ABC system, encoded by k141_44_38 and k141_44_40.
- ATP [cytosol] + H2O [cytosol] + L-methionine-R-sulfoxide [extracellular space] → ADP [cytosol] + H+ [cytosol] + L-methionine-R-sulfoxide [cytosol] + Phosphate [cytosol]. L-Methionine R-oxide transport via ABC system, encoded by k141_44_38 and k141_44_40.
- ATP [cytosol] + H2O [cytosol] + L methionine R oxide [extracellular space] → ADP [cytosol] + H+ [cytosol] + L methionine R oxide [cytosol] + Phosphate [cytosol]. L methionine R oxide transport via ABC system, encoded by (k141_104_54 and k141_104_81 and k141_104_82) or (k141_44_38 and k141_44_39 and k141_44_40). MetaNetX MNXR101487.
- ATP [cytosol] + H2O [cytosol] + L Methionine S oxide [extracellular space] → ADP [cytosol] + H+ [cytosol] + L Methionine S oxide [cytosol] + Phosphate [cytosol]. L methionine S oxide transport via ABC system, encoded by (k141_104_54 and k141_104_81 and k141_104_82) or (k141_44_38 and k141_44_39 and k141_44_40). MetaNetX MNXR101482.
- ATP [cytosol] + H2O [cytosol] + L-Methionine [extracellular space] → ADP [cytosol] + H+ [cytosol] + L-Methionine [cytosol] + Phosphate [cytosol]. L-methionine transport via ABC system, encoded by k141_104_81 or k141_42_41 or k141_44_40 or k141_84_98 or k141_84_99 or (k141_44_38 and k141_44_40) or (k141_104_54 and k141_104_81 and k141_104_82) or (k141_44_38 and k141_44_39 and k141_44_40). Rhea 29779, 29780; MetaNetX MNXR101489.
- D-Mannitol [extracellular space] + Phosphoenolpyruvate [cytosol] → D-Mannitol 1-phosphate [cytosol] + Pyruvate [cytosol]. Mannitol transport via PEP:Pyr PTS, encoded by k141_93_16. MetaNetX MNXR101677.
- ATP [cytosol] + H2O [cytosol] + Methanesulfonate [extracellular space] → ADP [cytosol] + H+ [cytosol] + Methanesulfonate [cytosol] + Phosphate [cytosol]. Methanesulfonate transport via ABC system, encoded by k141_104_145. MetaNetX MNXR101741.
- 2 H+ [extracellular space] + Sodium [cytosol] → 2 H+ [cytosol] + Sodium [extracellular space]. Sodium proton antiporter (H:NA is 2), encoded by k141_40_130. Rhea 29251, 29252; MetaNetX MNXR101915.
- Oxalate [extracellular space] ⇌ Oxalate [cytosol]. OXAt_1, no gene assigned.
- H+ [extracellular space] + L-Phenylalanine [extracellular space] → H+ [cytosol] + L-Phenylalanine [cytosol]. L phenylalanine reversible transport via proton symport, encoded by k141_40_103 or (k141_40_96 and k141_93_148). Rhea 28923, 28924; MetaNetX MNXR102635.
- ATP [cytosol] + H2O [cytosol] + Phosphate [extracellular space] → ADP [cytosol] + H+ [cytosol] + 2 Phosphate [cytosol]. Phosphate transport via ABC system (EC 3.6.3.27), encoded by k141_93_130 or k141_93_131 or k141_93_132 or (k141_93_130 and k141_93_132) or (k141_93_131 and k141_93_132) or (k141_93_129 and k141_93_131 and k141_93_132) or (k141_93_130 and k141_93_131 and k141_93_132) or (k141_93_129 and k141_93_130 and k141_93_131 and k141_93_132). Rhea 24440, 24441; MetaNetX MNXR102870.
- Propanoyl phosphate [extracellular space] ⇌ Propanoyl phosphate [cytosol]. Propanoyl phosphate transport (transport mechanism unknown - evidence from biolog data), no gene assigned.
- ATP [cytosol] + H2O [cytosol] + Diphosphate [extracellular space] → ADP [cytosol] + H+ [cytosol] + Phosphate [cytosol] + Diphosphate [cytosol]. Diphosphate transport in via ABC system, encoded by k141_93_132. MetaNetX MNXR103111.
- ATP [cytosol] + H2O [cytosol] + Proline-histidine-glutamine tripeptide [extracellular space] → ADP [cytosol] + H+ [cytosol] + Phosphate [cytosol] + Proline-histidine-glutamine tripeptide [cytosol]. Tripeptide Opp3 transport, encoded by k141_104_70 and k141_44_168 and k141_44_170.
- ATP [cytosol] + H2O [cytosol] + L-Proline [extracellular space] → ADP [cytosol] + H+ [cytosol] + Phosphate [cytosol] + L-Proline [cytosol]. L-proline transport via ABC system, encoded by k141_102_19 or k141_104_81 or k141_42_41 or k141_44_40 or k141_84_98 or k141_84_99 or (k141_44_39 and k141_44_40). Rhea 29815, 29816; MetaNetX MNXR103210.
- ATP [cytosol] + H2O [cytosol] + Putrescine [extracellular space] → ADP [cytosol] + H+ [cytosol] + Phosphate [cytosol] + Putrescine [cytosol]. Putrescine transport via ABC system (EC 3.6.3.31), encoded by k141_101_3 or k141_104_89 or k141_84_69 or k141_93_40 or (k141_104_133 and k141_62_2). Rhea 29995, 29996; MetaNetX MNXR103338.
- Agmatine [periplasm] + Putrescine [cytosol] ⇌ Agmatine [cytosol] + Putrescine [periplasm]. Agmatine/putrescine antiporter (periplasm), encoded by k141_40_96. MetaNetX MNXR95553.
- H+ [extracellular space] + Riboflavin C17H20N4O6 [extracellular space] → H+ [cytosol] + Riboflavin C17H20N4O6 [cytosol]. Riboflavin transport in via proton symport, encoded by k141_44_4 and k141_84_69. MetaNetX MNXR104030.
- L-Rhamnose [extracellular space] ⇌ L-Rhamnose [cytosol]. L-Rhamnose transport (transport mechanism unknown - evidence from biolog data), no gene assigned.
- ATP [cytosol] + H2O [cytosol] + L-Rhamnose [extracellular space] → ADP [cytosol] + H+ [cytosol] + Phosphate [cytosol] + L-Rhamnose [cytosol]. L-rhamnose transport (ATP-dependent), encoded by k141_44_168 and k141_44_169 and k141_44_201 and k141_44_204. MetaNetX MNXR104040.
- ATP [cytosol] + H2O [cytosol] + Serine-glutamine-glycine tripeptide [extracellular space] → ADP [cytosol] + H+ [cytosol] + Phosphate [cytosol] + Serine-glutamine-glycine tripeptide [cytosol]. Tripeptide transport, encoded by k141_104_70 and k141_44_168 and k141_44_170.
- ATP [cytosol] + H2O [cytosol] + L-Serine [periplasm] → ADP [cytosol] + H+ [cytosol] + Phosphate [cytosol] + L-Serine [cytosol]. L-serine transport via ABC system (periplasm), encoded by k141_104_112 and k141_40_78 and k141_40_79 and k141_40_80 and k141_40_81. MetaNetX MNXR104351.
- H+ [extracellular space] + L-Serine [extracellular space] → H+ [cytosol] + L-Serine [cytosol]. L serine reversible transport via proton symport, encoded by k141_40_103 or k141_40_96. Rhea 28887, 28888; MetaNetX MNXR104352.
- H+ [extracellular space] + Shikimate [extracellular space] → H+ [cytosol] + Shikimate [cytosol]. SKMt2, encoded by k141_40_92. Rhea 28971, 28972; MetaNetX MNXR104393.
- ATP [cytosol] + H2O [cytosol] + Iron bound extracellular staphyloferrin B [extracellular space] → ADP [cytosol] + Fe2+ [cytosol] + H+ [cytosol] + Phosphate [cytosol] + Staphyloferrin B [cytosol]. Siderophore Mediated Iron Acquisition: Staphyloferrin A transport via ABC, encoded by k141_44_151.
- Staphyloferrin B [cytosol] → Staphyloferrin B [extracellular space]. STFRNBt, no gene assigned.
- ATP [cytosol] + H2O [cytosol] + Iron bound extracellular staphyloferrin A [extracellular space] → ADP [cytosol] + Fe2+ [cytosol] + H+ [cytosol] + Phosphate [cytosol] + Staphyloferrin A [cytosol]. Siderophore Mediated Iron Acquisition: Staphyloferrin B transport via ABC, encoded by k141_44_151.
- ATP [cytosol] + H2O [cytosol] + Staphyloferrin A [cytosol] → ADP [cytosol] + H+ [cytosol] + Phosphate [cytosol] + Staphyloferrin A [extracellular space]. Siderophore Mediated Iron Acquisition: Staphyloferrin A export, encoded by k141_44_151.
- ATP [cytosol] + H2O [cytosol] + Spermidine [extracellular space] → ADP [cytosol] + H+ [cytosol] + Phosphate [cytosol] + Spermidine [cytosol]. Spermidine transport via ABC system (EC 3.6.3.31), encoded by k141_101_3 or k141_104_89 or k141_84_69 or (k141_104_133 and k141_62_2). Rhea 29999, 30000; MetaNetX MNXR104494.
- ATP [cytosol] + H2O [cytosol] + Sucrose [periplasm] → ADP [cytosol] + H+ [cytosol] + Phosphate [cytosol] + Sucrose [cytosol]. Sucrose ABC transporter (periplasm), encoded by k141_101_29 and k141_85_15 and k141_93_4. MetaNetX MNXR104639.
- Phosphoenolpyruvate [cytosol] + Sucrose [extracellular space] → Pyruvate [cytosol] + Sucrose 6-phosphate [cytosol]. Sucrose transport via PEP:Pyr PTS, encoded by k141_93_16 or k141_93_217 or (k141_93_16 and k141_93_217). MetaNetX MNXR104643.
- ATP [cytosol] + H2O [cytosol] + Sulfate [extracellular space] → ADP [cytosol] + H+ [cytosol] + Phosphate [cytosol] + Sulfate [cytosol]. Sulfate transport via ABC system (EC 3.6.3.25), encoded by k141_44_173 or k141_44_233 or k141_93_40. Rhea 10192, 10193; MetaNetX MNXR104655.
- Sulfur [extracellular space] ⇌ Sulfur [cytosol]. Sulfur diffusion, spontaneous (no gene). MetaNetX MNXR138845.
- Succinate [cytosol] + L-tartrate [extracellular space] ⇌ Succinate [extracellular space] + L-tartrate [cytosol]. Tartrate/succinate antiporter, no gene assigned. Rhea 29259, 29260; MetaNetX MNXR104723.
- ATP [cytosol] + H2O [cytosol] + Taurine [extracellular space] → ADP [cytosol] + H+ [cytosol] + Phosphate [cytosol] + Taurine [cytosol]. Taurine transport via ABC system (EC 3.6.3.36), encoded by k141_104_145 or k141_83_45 or k141_84_31. Rhea 14613, 14614; MetaNetX MNXR104732.
- ATP [cytosol] + H2O [cytosol] + Thiamin [extracellular space] → ADP [cytosol] + H+ [cytosol] + Phosphate [cytosol] + Thiamin [cytosol]. Thiamine transport via ABC system, encoded by k141_102_10 and k141_44_22. MetaNetX MNXR138862.
- H+ [extracellular space] + L-Threonine [extracellular space] → H+ [cytosol] + L-Threonine [cytosol]. L threonine reversible transport via proton symport, encoded by k141_40_103. Rhea 28883, 28884; MetaNetX MNXR104850.
- ATP [cytosol] + H2O [cytosol] + Trehalose [extracellular space] → ADP [cytosol] + H+ [cytosol] + Phosphate [cytosol] + Trehalose [cytosol]. Trehalose  transport via ABC system, encoded by k141_85_16 or (k141_101_29 and k141_101_50). MetaNetX MNXR104930.
- Phosphoenolpyruvate [cytosol] + Trehalose [extracellular space] → Pyruvate [cytosol] + Alpha,alpha'-Trehalose 6-phosphate [cytosol]. Trehalose transport via PEP:Pyr PTS (EC 2.7.1.69), encoded by k141_93_16. MetaNetX MNXR104931.
- H+ [extracellular space] + L-Tryptophan [extracellular space] → H+ [cytosol] + L-Tryptophan [cytosol]. L tryptophan reversible transport via proton symport, encoded by k141_40_103 or k141_40_96. Rhea 28879, 28880; MetaNetX MNXR104950.
- ATP [cytosol] + H2O [cytosol] + Thiosulfate [extracellular space] → ADP [cytosol] + H+ [cytosol] + Phosphate [cytosol] + Thiosulfate [cytosol]. Thiosulfate transport via ABC system (EC 3.6.3.25), encoded by k141_44_173. Rhea 29871, 29872; MetaNetX MNXR104964.
- Trithionate [extracellular space] → Trithionate [periplasm]. Trithionate transport, no gene assigned. MetaNetX MNXR104975.
- H+ [extracellular space] + L-Tyrosine [extracellular space] → H+ [cytosol] + L-Tyrosine [cytosol]. L tyrosine reversible transport via proton symport, encoded by k141_40_103 or k141_40_96. Rhea 28875, 28876; MetaNetX MNXR105003.
- H+ [extracellular space] + Urate [extracellular space] → H+ [cytosol] + Urate [cytosol]. Urate permease, encoded by k141_42_124. MetaNetX MNXR105146.
- H+ [extracellular space] + Uracil [extracellular space] → H+ [cytosol] + Uracil [cytosol]. Uracil transport in via proton symport, encoded by k141_84_35. Rhea 29239, 29240; MetaNetX MNXR105148.
- ATP [cytosol] + H2O [cytosol] + L-Valine [extracellular space] → ADP [cytosol] + H+ [cytosol] + Phosphate [cytosol] + L-Valine [cytosol]. L-valine transport via ABC system, encoded by k141_104_81 or k141_42_41 or k141_84_98 or k141_84_99 or (k141_104_108 and k141_104_109 and k141_104_110 and k141_104_111 and k141_104_112). Rhea 29803, 29804; MetaNetX MNXR105187.
- H+ [extracellular space] + L-Valine [extracellular space] → H+ [cytosol] + L-Valine [cytosol]. L valine reversible transport via proton symport, encoded by k141_104_64 or (k141_84_16 and k141_84_17). MetaNetX MNXR105188.
- H+ [extracellular space] + Xanthine [extracellular space] → H+ [cytosol] + Xanthine [cytosol]. Xanthine transport in via proton symport, encoded by k141_42_124. Rhea 29663, 29664; MetaNetX MNXR105227.
- ATP [cytosol] + H2O [cytosol] + Xylotriose [extracellular space] → ADP [cytosol] + H+ [cytosol] + Phosphate [cytosol] + Xylotriose [cytosol]. Xylotriose ABC transport, encoded by k141_42_119. MetaNetX MNXR105250.
- ATP [cytosol] + H2O [cytosol] + Xylan (4 backbone units, 1 glcur side chain) [extracellular space] → ADP [cytosol] + H+ [cytosol] + Phosphate [cytosol] + Xylan (4 backbone units, 1 glcur side chain) [cytosol]. Oligo-xylan ABC transport, encoded by k141_42_119 or (k141_44_168 and k141_44_169 and k141_44_201). MetaNetX MNXR105251.
- ATP [cytosol] + H2O [cytosol] + Xylobiose [extracellular space] → ADP [cytosol] + H+ [cytosol] + Phosphate [cytosol] + Xylobiose [cytosol]. Xylobiose ABC transport, encoded by k141_42_119. MetaNetX MNXR105252.
- ATP [cytosol] + H2O [cytosol] + D-Xylose [extracellular space] → ADP [cytosol] + H+ [cytosol] + Phosphate [cytosol] + D-Xylose [cytosol]. D-xylose transport via ABC system, encoded by k141_42_119 or (k141_40_78 and k141_84_86) or (k141_44_168 and k141_44_169 and k141_44_201). Rhea 29899, 29900; MetaNetX MNXR105268.
- H+ [extracellular space] + D-Xylose [extracellular space] → H+ [cytosol] + D-Xylose [cytosol]. D-xylose transport in via proton symport, encoded by k141_101_3 or k141_85_41. Rhea 28959, 28960; MetaNetX MNXR105271.
- Folate [extracellular space] → Folate [cytosol]. Facilitated diffusion, encoded by k141_44_4 and k141_84_69. MetaNetX MNXR105408.
- R Acetoin [extracellular space] + ATP [cytosol] + H2O [cytosol] → R Acetoin [cytosol] + ADP [cytosol] + H+ [cytosol] + Phosphate [cytosol]. Acetoin transport via ABC system, encoded by k141_84_66 or (k141_104_44 and k141_104_46 and k141_56_11). MetaNetX MNXR95424.
- R Acetoin [cytosol] + ATP [cytosol] + H2O [cytosol] → R Acetoin [extracellular space] + ADP [cytosol] + H+ [cytosol] + Phosphate [cytosol]. Acetoin efflux  via ABC system, encoded by k141_104_44 and k141_104_46 and k141_56_11. MetaNetX MNXR95425.
- Cadmium [cytosol] + H+ [extracellular space] + Potassium [extracellular space] → Cadmium [extracellular space] + H+ [cytosol] + Potassium [cytosol]. Cadminum transport out via antiport, encoded by k141_44_225. MetaNetX MNXR96498.
- Potassium [extracellular space] ⇌ Potassium [cytosol]. Potassium transport via uniport (facilitated diffusion), encoded by k141_102_41. Rhea 29463, 29464; MetaNetX MNXR100950.
- Potassium [cytosol] + Ammonium [extracellular space] → Potassium [extracellular space] + Ammonium [cytosol]. Ammonium transport out via K+ antiport, encoded by k141_40_131. MetaNetX MNXR101952.
- ATP [cytosol] + H2O [cytosol] + Potassium [extracellular space] → ADP [cytosol] + H+ [cytosol] + Potassium [cytosol] + Phosphate [cytosol]. Potassium ABC transporter (EC 3.6.3.10, 3.6.3.12), encoded by k141_40_64. Rhea 16777, 16778; MetaNetX MNXR100657.
- H+ [extracellular space] + Potassium [extracellular space] + Zinc [cytosol] → H+ [cytosol] + Potassium [cytosol] + Zinc [extracellular space]. Zinc transport out via antiport, encoded by k141_44_225. MetaNetX MNXR105279.
- ATP [cytosol] + H2O [cytosol] + Zinc [extracellular space] → ADP [cytosol] + H+ [cytosol] + Phosphate [cytosol] + Zinc [cytosol]. Zinc transport via ABC system (EC 3.6.3.5), encoded by k141_40_64 or k141_42_200 or k141_42_201 or k141_42_59 or k141_44_233 or (k141_42_198 and k141_42_200) or (k141_104_71 and k141_104_73 and k141_104_74). Rhea 29795, 29796; MetaNetX MNXR105281.
- ATP [cytosol] + Choline [extracellular space] + H2O [cytosol] → ADP [cytosol] + Choline [cytosol] + H+ [cytosol] + Phosphate [cytosol]. Choline transport via ABC system, encoded by k141_102_19 or k141_44_151 or k141_56_11. Rhea 38715, 38716; MetaNetX MNXR96691.
- ATP [cytosol] + Choline [cytosol] + H2O [cytosol] → ADP [cytosol] + Choline [extracellular space] + H+ [cytosol] + Phosphate [cytosol]. T00114b, encoded by k141_102_19.
- Co2+ [cytosol] ⇌ Co2+ [extracellular space]. Cobalt (Co+2) transport via diffusion (extracellular to cytoplasm), encoded by k141_83_60. Rhea 28578, 28579; MetaNetX MNXR96821.
- ATP [cytosol] + Co2+ [extracellular space] + H2O [cytosol] → ADP [cytosol] + Co2+ [cytosol] + H+ [cytosol] + Phosphate [cytosol]. Cobalt transport via ABC system, encoded by k141_42_74 or k141_44_4 or k141_84_69 or (k141_104_71 and k141_104_73 and k141_104_74). Rhea 32779, 32780; MetaNetX MNXR96862.
- ATP [cytosol] + Copper [extracellular space] + H2O [cytosol] → ADP [cytosol] + Copper [cytosol] + H+ [cytosol] + Phosphate [cytosol]. Copper transport via ABC system (EC 3.6.3.4), encoded by k141_47_27. Rhea 10376, 10377; MetaNetX MNXR96952.
- ATP [cytosol] + Copper [cytosol] + H2O [cytosol] → ADP [cytosol] + Copper [extracellular space] + H+ [cytosol] + Phosphate [cytosol]. Copper export via ATPase (EC 3.6.3.4), encoded by k141_47_27. Rhea 10376, 10377; MetaNetX MNXR96950.
- ATP [cytosol] + H2O [cytosol] + Magnesium [extracellular space] → ADP [cytosol] + H+ [cytosol] + Magnesium [cytosol] + Phosphate [cytosol]. Magnesium transport via ABC system (EC 3.6.3.2), encoded by k141_83_60. Rhea 10260, 10261; MetaNetX MNXR101505.
- Magnesium [cytosol] ⇌ Magnesium [extracellular space]. Magnesium transport in/out via permease (no H+), encoded by k141_83_60. Rhea 29827, 29828; MetaNetX MNXR101507.
- ATP [cytosol] + H2O [cytosol] + Manganese [extracellular space] → ADP [cytosol] + H+ [cytosol] + Manganese [cytosol] + Phosphate [cytosol]. Manganese transport via ABC system (EC 3.6.3.35), encoded by k141_44_233 or k141_83_32 or (k141_42_198 and k141_42_200) or (k141_42_200 and k141_42_201). Rhea 17365, 17366; MetaNetX MNXR101680.
- ATP [cytosol] + H2O [cytosol] + Manganese [cytosol] → ADP [cytosol] + H+ [cytosol] + Manganese [extracellular space] + Phosphate [cytosol]. T0034b (EC 3.6.3.35), encoded by k141_42_201.
- H+ [extracellular space] + Manganese [extracellular space] → H+ [cytosol] + Manganese [cytosol]. Manganese transport in via proton symport, encoded by k141_20_7. Rhea 29007, 29008; MetaNetX MNXR101681.
- 2 H+ [extracellular space] + Manganese [cytosol] → 2 H+ [cytosol] + Manganese [extracellular space]. Mn2t, encoded by k141_20_7.
- ATP [cytosol] + H2O [cytosol] + Molybdate [extracellular space] → ADP [cytosol] + H+ [cytosol] + Molybdate [cytosol] + Phosphate [cytosol]. Molybdate transport via ABC system (EC 3.6.3.29), encoded by k141_104_133 and k141_93_87. Rhea 22020, 22021; MetaNetX MNXR101689.
- ATP [cytosol] + H2O [cytosol] + Molybdate [cytosol] → ADP [cytosol] + H+ [cytosol] + Molybdate [extracellular space] + Phosphate [cytosol]. T06232b (EC 3.6.3.29), encoded by k141_104_133 and k141_93_87.
- ATP [cytosol] + H2O [cytosol] + Nickel [extracellular space] → ADP [cytosol] + H+ [cytosol] + Nickel [cytosol] + Phosphate [cytosol]. Nickel transport via ABC system (EC 3.6.3.24), encoded by k141_44_203 or k141_44_39 or (k141_104_70 and k141_44_169 and k141_44_203) or (k141_104_71 and k141_104_73 and k141_104_74). Rhea 15557, 15558; MetaNetX MNXR101959.
- Nickel [cytosol] ⇌ Nickel [extracellular space]. Nickel transport in/out via permease(noH+), no gene assigned. Rhea 29831, 29832; MetaNetX MNXR101958.
- ATP [cytosol] + H2O [cytosol] + D-Ribose [extracellular space] → ADP [cytosol] + H+ [cytosol] + Phosphate [cytosol] + D-Ribose [cytosol]. D-ribose transport via ABC system (EC 3.6.3.17), encoded by (k141_101_29 and k141_101_50) or (k141_101_36 and k141_101_4) or (k141_84_84 and k141_84_86) or (k141_84_85 and k141_84_86) or (k141_101_29 and k141_101_4 and k141_93_3) or (k141_84_84 and k141_84_86 and k141_84_87) or (k141_84_85 and k141_84_86 and k141_84_87). Rhea 29903, 29904; MetaNetX MNXR104034.
- ATP [cytosol] + H2O [cytosol] + D-Ribose [cytosol] → ADP [cytosol] + H+ [cytosol] + Phosphate [cytosol] + D-Ribose [extracellular space]. D ribose transport out via ABC system, encoded by k141_84_84 and k141_84_86 and k141_84_87. Rhea 29903, 29904; MetaNetX MNXR104035.